# De Novo Triacylglycerol Biosynthesis TG(21:0/a-17:0/i-24:0) (SMP0105947, PW106988)

Organism: Rattus norvegicus
Category: Metabolic

## Steps
1. NADH + Dihydroxyacetone phosphate + Hydrogen Ion => NAD + Glycerol 3-phosphate; enzyme: Glycerol-3-phosphate dehydrogenase [NAD(+)], cytoplasmic (Gpd1l)
2. Heneicosanoyl-CoA + Glycerol 3-phosphate => Coenzyme A + LPA(21:0/0:0); enzyme: Glycerol-3-phosphate acyltransferase 2, mitochondrial (Gpat2)
3. Transport: LPA(21:0/0:0) [Mitochondrial Outer Membrane] => LPA(21:0/0:0) [Endoplasmic Reticulum Membrane]
4. Anteisoheptadecanoyl-CoA + LPA(21:0/0:0) => Coenzyme A + PA(21:0/a-17:0); enzyme: 1-acylglycerol-3-phosphate O-acyltransferase 1
5. Water + PA(21:0/a-17:0) => DG(21:0/a-17:0/0:0) + Phosphate; enzyme: Lipin 2
6. Isotetracosanoyl-CoA + DG(21:0/a-17:0/0:0) => Coenzyme A + TG(21:0/a-17:0/i-24:0); enzyme: Diacylglycerol O-acyltransferase (Dgat1)

## Linked pathways
Glycolysis via Dihydroxyacetone phosphate

## Proteins
Glycerol-3-phosphate dehydrogenase [NAD(+)] (Gpd1l, D3ZAP9); Glycerol-3-phosphate acyltransferase 2, mitochondrial (Gpat2, D3ZI76); 1-acylglycerol-3-phosphate O-acyltransferase 1; Lipin 2; Diacylglycerol O-acyltransferase 1 (Dgat1, Q9ERM3)

## Metabolites
Anteisoheptadecanoyl-CoA; Coenzyme A; DG(21:0/a-17:0/0:0); Dihydroxyacetone phosphate; Glycerol 3-phosphate; Heneicosanoyl-CoA; Hydrogen Ion; Isotetracosanoyl-CoA; LPA(21:0/0:0); NAD; NADH; PA(21:0/a-17:0); Phosphate; TG(21:0/a-17:0/i-24:0); Water

## Description
A triglyceride (TG, triacylglycerol, TAG, or triacylglyceride) is an ester derived from glycerol and three fatty acids. Triglycerides are the main constituents of body fat in humans and other animals, as well as vegetable fat. They are also present in the blood to enable the bidirectional transference of adipose fat and blood glucose from the liver, and are a major component of human skin oils (Wikipedia). De novo biosynthesis of triglycerides is also known as the phosphatidic acid pathway, and it is mainly associated with the liver and adipose tissue. All membrane-localized enzymes are coloured dark green in the image. First, dihydroxyacetone phosphate (or glycerone phosphate) from glycolysis is used by the cytosolic enzyme glycerol-3-phosphate dehydrogenase [NAD(+)] to synthesize sn-glycerol 3-phosphate. Second, the mitochondrial outer membrane enzyme glycerol-3-phosphate acyltransferase esterifies an acyl-group to the sn-1 position of sn-glycerol 3-phosphate to form 1-acyl-sn-glycerol 3-phosphate (lysophosphatidic acid or LPA). The next three steps are localized to the endoplasmic reticulum membrane. The enzyme 1-acyl-sn-glycerol-3-phosphate acyltransferase converts LPA into phosphatidic acid (1,2-diacyl-sn-glycerol 3-phosphate) by esterifying an acyl-group to the sn-2 position of the glycerol backbone. Next, magnesium-dependent phosphatidate phosphatase catalyzes the conversion of phosphatidic acid into diacylglycerol. Last, the enzyme diacylglycerol O-acyltransferase synthesizes triacylglycerol from diacylglycerol and a fatty acyl-CoA.